Enterobacter-Hormaechei (paromita98/RECONSTRUCTION-OF-GENOME-SCALE-METABOLIC-MODEL): S-methyl-5'-thioadenosine degradation I
Organism: Enterobacter hormaechei
3 reactions and 2 genes.

1. Methylthioadenosine methylthioribohydrolase, EC 3.2.2.9, 3.2.2.16
   H2O + 5-Methylthioadenosine ⇌ Adenine + 5-Methylthio-D-ribose  (cytosol)
   Genes: NZ_CP035385_1_806372_805677

2. ATP:S5-methyl-5-thio-D-ribose 1-phosphotransferase, EC 2.7.1.100
   ATP + 5-Methylthio-D-ribose → H+ + ADP + methylthioribose-1-phosphate  (cytosol)
   Genes: NZ_CP035385_1_1227448_1226252

3. S-methyl-5-thioribose kinase, EC 2.7.1.100
   ATP + 5'-deoxyribose → H+ + ADP + 5-Deoxyribose-1-phosphate  (cytosol)
   Genes: NZ_CP035385_1_1227448_1226252

Genes: NZ_CP035385_1_806372_805677, NZ_CP035385_1_1227448_1226252